One subsystem of blankName (saracardoso/Metabolic_Models), a genome-scale metabolic model of Homo sapiens: 30 reactions and 13 genes.

reaction | equation | compartment | EC | gene rule | PMID
MAR07225 | H2O + heparan sulfate proteoglycan => [protein]-L-serine + heparan sulfate, free chain | lysosome | 3.2.1.166 | HPSE2 or HPSE | -
MAR07226 | H2O + heparan sulfate, free chain => H+ + heparan sulfate, degradation product 1 + sulfate | lysosome | 3.1.6.14 | GNS | -
MAR07227 | H2O + heparan sulfate, degradation product 1 => H+ + heparan sulfate, degradation product 2 + sulfate | lysosome | 3.10.1.1 | SGSH | -
MAR07228 | acetyl-CoA [cytosol] + heparan sulfate, degradation product 2 [lysosome] => CoA [cytosol] + H+ [lysosome] + heparan sulfate, degradation product 3 [lysosome] | several | 2.3.1.78 | HGSNAT | -
MAR07229 | H2O + heparan sulfate, degradation product 3 => heparan sulfate, degradation product 4 + N-acetylglucosamine | lysosome | 3.2.1.50 | NAGLU | -
MAR07230 | H2O + heparan sulfate, degradation product 4 => heparan sulfate, degradation product 5 + L-iduronic acid | lysosome | 3.2.1.76 | IDUA | -
MAR07231 | H2O + heparan sulfate, degradation product 5 => H+ + heparan sulfate, degradation product 6 + sulfate | lysosome | 3.1.6.14 | GNS | -
MAR07232 | H2O + heparan sulfate, degradation product 6 => H+ + heparan sulfate, degradation product 7 + sulfate | lysosome | 3.10.1.1 | SGSH | -
MAR07233 | acetyl-CoA [cytosol] + heparan sulfate, degradation product 7 [lysosome] => CoA [cytosol] + H+ [lysosome] + heparan sulfate, degradation product 8 [lysosome] | several | 2.3.1.78 | HGSNAT | -
MAR07234 | H2O + heparan sulfate, degradation product 8 => heparan sulfate, degradation product 9 + N-acetylglucosamine | lysosome | 3.2.1.50 | NAGLU | -
MAR07235 | H2O + heparan sulfate, degradation product 9 => glucuronate + heparan sulfate, degradation product 10 | lysosome | 3.2.1.31 | KL or GUSB | -
MAR07236 | H2O + heparan sulfate, degradation product 10 => H+ + heparan sulfate, degradation product 11 + sulfate | lysosome | - | - | -
MAR07237 | H2O + heparan sulfate, degradation product 11 => H+ + heparan sulfate, degradation product 12 + sulfate | lysosome | 3.1.6.14 | GNS | -
MAR07238 | H2O + heparan sulfate, degradation product 12 => H+ + heparan sulfate, degradation product 13 + sulfate | lysosome | 3.10.1.1 | SGSH | -
MAR07239 | acetyl-CoA [cytosol] + heparan sulfate, degradation product 13 [lysosome] => CoA [cytosol] + H+ [lysosome] + heparan sulfate, degradation product 14 [lysosome] | several | 2.3.1.78 | HGSNAT | -
MAR07240 | H2O + heparan sulfate, degradation product 14 => heparan sulfate, degradation product 15 + N-acetylglucosamine | lysosome | 3.2.1.50 | NAGLU | -
MAR07241 | H2O + heparan sulfate, degradation product 15 => H+ + heparan sulfate, degradation product 16 + sulfate | lysosome | 3.1.6.13 | IDS | -
MAR07242 | H2O + heparan sulfate, degradation product 16 => heparan sulfate, degradation product 17 + L-iduronic acid | lysosome | 3.2.1.76 | IDUA | -
MAR07243 | H2O + heparan sulfate, degradation product 17 => H+ + heparan sulfate, degradation product 18 + sulfate | lysosome | - | - | -
MAR07244 | H2O + heparan sulfate, degradation product 18 => H+ + heparan sulfate, degradation product 19 + sulfate | lysosome | 3.10.1.1 | SGSH | -
MAR07245 | acetyl-CoA [cytosol] + heparan sulfate, degradation product 19 [lysosome] => CoA [cytosol] + H+ [lysosome] + heparan sulfate, degradation product 20 [lysosome] | several | 2.3.1.78 | HGSNAT | -
MAR07246 | H2O + heparan sulfate, degradation product 20 => heparan sulfate, degradation product 21 + N-acetylglucosamine | lysosome | 3.2.1.50 | NAGLU | -
MAR07247 | H2O + heparan sulfate, degradation product 21 => H+ + heparan sulfate, degradation product 22 + sulfate | lysosome | 3.1.6.13 | IDS | -
MAR07248 | H2O + heparan sulfate, degradation product 22 => heparan sulfate, degradation product 23 + L-iduronic acid | lysosome | 3.2.1.76 | IDUA | -
MAR07249 | H2O + heparan sulfate, degradation product 23 => H+ + heparan sulfate, degradation product 24 + sulfate | lysosome | - | - | -
MAR07250 | H2O + heparan sulfate, degradation product 24 => heparan sulfate, degradation product 25 + N-acetylglucosamine | lysosome | 3.2.1.50 | NAGLU | -
MAR07251 | 3 H2O + heparan sulfate, degradation product 25 => D-xylose + 2 galactose + glucuronate | lysosome | - | - | -
MAR07571 | H2O + hyaluronate => glucuronate + hyaluronan degradation product 1 | lysosome | 3.2.1.31 | KL or GUSB | -
MAR07572 | H2O + hyaluronan degradation product 1 => hyaluronan biosynthesis, precursor 1 + N-acetylglucosamine | lysosome | 3.2.1.52 | HEXB or HEXD or HEXA | -
MAR07573 | 2 H2O + hyaluronan biosynthesis, precursor 1 => glucuronate + N-acetylglucosamine | lysosome | - | GUSB | -

Genes: HPSE2, HPSE, GNS, SGSH, HGSNAT, NAGLU, IDUA, KL, GUSB, IDS, HEXB, HEXD, HEXA

Subsystem: Heparan sulfate degradation